AGORA2 Salmonella enterica subsp enterica serovar Enteritidis str 648901 6 18: Pyruvate metabolism
Organism: Salmonella enterica subsp enterica serovar Enteritidis str 648901 6 18
34 reactions and 65 genes.

1. S-(2-Hydroxyacyl)glutathione hydrolase (2HAGH)
   Water + S-(2-Hydroxyacyl)glutathione ⇌ 2-Hydroxy carboxylate + Reduced glutathione  (cytosol)
   Genes: WP_001723577.1

2. Lactoylglutathione Lyase (LGTHL), EC 4.4.1.5
   Reduced glutathione + methylglyoxal → (R)-S-lactoylglutathionate(1-)  (cytosol)
   Genes: SEEE1616_RS26990 or WP_001237787.1

3. Hydroxyacylglutathione Hydrolase (GLYOX), EC 3.1.2.6
   Water + (R)-S-lactoylglutathionate(1-) → Reduced glutathione + proton + D-lactate  (cytosol)
   Genes: (WP_001052774.1 or SEEE1616_RS42775) or WP_001723577.1

4. D-Lactate dehydrogenase irreversible (D_LACD), EC 1.1.2.4, 1.1.2.5
   2 Ferricytochrome c + D-lactate → 2 Ferrocytochrome C + 2 proton + Pyruvate  (cytosol)
   Genes: SEEE1616_RS38070 or WP_000095232.1 or SEEE1616_RS31495

5. 2-aceto-2-hydroxybutanoate synthase (ACHBS), EC 2.2.1.6
   2-Oxobutanoate + proton + Pyruvate → (S)-2-Aceto-2-hydroxybutanoate + Carbon dioxide  (cytosol)
   Genes: WP_000168439.1

6. acetylenedicarboxylate carboxy-lyase (pyruvate-forming) (ACTLDCCL)
   Acetylenedicarboxylate + Water + proton ⇌ Carbon dioxide + Pyruvate  (cytosol)
   Genes: WP_001173257.1

7. D-Lactate Dehydrogenase (LDH_D), EC 1.1.1.28
   D-lactate + Nicotinamide adenine dinucleotide ⇌ proton + Nicotinamide adenine dinucleotide - reduced + Pyruvate  (cytosol)
   Genes: (SEEE1616_RS31495 or WP_000095232.1 or SEEE1616_RS38070) or (WP_000095232.1 or SEEE1616_RS38070 or SEEE1616_RS31495)

8. pyruvate formate lyase (PFL), EC 2.3.1.54
   Coenzyme A + Pyruvate → Acetyl-CoA + Formate  (cytosol)
   Genes: (SEEE1616_RS35780 or SEEE1616_RS38300 or SEEE1616_RS40185 or SEEE1616_RS27305) or (SEEE1616_RS40180 or SEEE1616_RS38290 or SEEE1616_RS27310)

9. acetaldehyde dehydrogenase (acetylating) (ACALD), EC 1.2.1.10
   Acetaldehyde + Coenzyme A + Nicotinamide adenine dinucleotide ⇌ Acetyl-CoA + proton + Nicotinamide adenine dinucleotide - reduced  (cytosol)
   Genes: SEEE1616_RS33230

10. Acetyl-CoA:carbon-dioxide ligase (ADP-forming) (ACCOACL), EC 6.4.1.2
   Acetyl-CoA + Carboxybiotin-carboxyl-carrier protein → Holocarboxylase (biotin covalent bound to Lys residue of apoC) + Malonyl-CoA  (cytosol)
   Genes: SEEE1616_RS35300 and SEEE1616_RS44170

11. Pyruvate-flavodoxin oxidoreductase (EC 1.2.7.-) (POR4), EC 1.2.7.1
   Acetyl-CoA + Carbon dioxide + Reduced ferredoxin ⇌ Coenzyme A + Oxidized ferredoxin + proton + Pyruvate  (cytosol)
   Genes: SEEE1616_RS31480

12. pyruvate oxidase (POX), EC 1.2.2.2
   Water + Pyruvate + Ubiquinone-8 → Acetate + Carbon dioxide + Ubiquinol-8  (cytosol)
   Genes: SEEE1616_RS35505

13. acetate kinase (ACKr), EC 2.7.2.1
   Acetate + ATP ⇌ Acetyl phosphate + ADP  (cytosol)
   Genes: (WP_000095689.1 or SEEE1616_RS44320 or SEEE1616_RS35775) or (WP_000120647.1 or SEEE1616_RS35775)

14. acylphosphatase (2) (ACYP_2), EC 3.6.1.7
   Acetyl phosphate + Water → Acetate + proton + hydrogenphosphate  (cytosol)
   Genes: SEEE1616_RS39910

15. Pyrophosphate:acetate phosphotransferase (PPIACPT)
   Acetate + Diphosphate → Acetyl phosphate + hydrogenphosphate  (cytosol)
   Genes: WP_000428751.1 or SEEE1616_RS45185 or WP_000855344.1 or SEEE1616_RS29285

16. phosphotransacetylase (PTAr), EC 2.3.1.8
   Acetyl-CoA + hydrogenphosphate ⇌ Acetyl phosphate + Coenzyme A  (cytosol)
   Genes: WP_000582935.1 or SEEE1616_RS44315 or WP_000086692.1

17. pyruvate decarboxylase (PYRDC), EC 4.1.1.1
   proton + Pyruvate → Acetaldehyde + Carbon dioxide  (cytosol)
   Genes: SEEE1616_RS28810 or SEEE1616_RS28810

18. pyruvate oxidase (PYROX), EC 1.2.3.3
   proton + O2 + hydrogenphosphate + Pyruvate → Acetyl phosphate + Carbon dioxide + Hydrogen peroxide  (cytosol)
   Genes: WP_000815308.1

19. D-lactate dehydrogenase (LDH_D2), EC 1.1.2.4
   D-lactate + Ubiquinone-8 → Pyruvate + Ubiquinol-8  (cytosol)
   Genes: SEEE1616_RS31495 or WP_000095232.1 or SEEE1616_RS38070

20. L-Citramalyl-CoA hydro-lyase (3SCITMCOAHL)
   (3S)-citramalyl-CoA(5-) ⇌ Water + itaconyl-CoA(5-)  (cytosol)
   Genes: SEEE1616_RS43030

21. aldehyde dehydrogenase (aminoacetaldehyde, nad[c]) (AACGLYDH), EC 1.2.1.3
   Aminoacetaldehyde + Water + Nicotinamide adenine dinucleotide ⇌ Glycine + 2 proton + Nicotinamide adenine dinucleotide - reduced  (cytosol)
   Genes: WP_001286397.1 or WP_001097684.1 or SEEE1616_RS36320 or WP_000183988.1

22. (R)-Acetoin racemase (ACTNR)
   (R)-Acetoin ⇌ (S)-Acetoin  (cytosol)
   Genes: WP_000816284.1 or SEEE1616_RS27130 or SEEE1616_RS29720

23. 2-Oxogluterate synthase (AKGS), EC 1.2.4.2, 1.8.1.4, 2.3.1.61
   Carbon dioxide + Nicotinamide adenine dinucleotide - reduced + Succinyl-CoA → 2-Oxoglutarate + Coenzyme A + Nicotinamide adenine dinucleotide  (cytosol)
   Genes: SEEE1616_RS44705 or SEEE1616_RS44700 or WP_000972965.1

24. alcohol dehydrogenase (glycerol) (ALCD19), EC 1.1.1.1
   D-Glyceraldehyde + proton + Nicotinamide adenine dinucleotide - reduced ⇌ Glycerol + Nicotinamide adenine dinucleotide  (cytosol)
   Genes: SEEE1616_RS33230 or SEEE1616_RS28145 or WP_000152558.1 or SEEE1616_RS45100 or WP_000645184.1 or WP_000864924.1

25. 2-Hydroxyethylenedicarboxylate hydro-lyase (HEDCHL)
   enol-Oxaloacetate ⇌ Acetylenedicarboxylate + Water  (cytosol)
   Genes: WP_001173257.1

26. Lactaldehyde Dehydrogenase (LCADi), EC 1.2.1.22
   Water + (S)-lactaldehyde + Nicotinamide adenine dinucleotide → 2 proton + L-lactate + Nicotinamide adenine dinucleotide - reduced  (cytosol)
   Genes: SEEE1616_RS31090 or SEEE1616_RS43695

27. S lactate acetaldehyde lyase formate forming (LACL)
   L-lactate → Acetaldehyde + Formate  (cytosol)
   Genes: SEEE1616_RS41295

28. L-Lactate dehydrogenase, irreversible (L_LACD)
   2 Ferricytochrome c + L-lactate → 2 Ferrocytochrome C + 2 proton + Pyruvate  (cytosol)
   Genes: SEEE1616_RS30415

29. L-Lactate dehydrogenase (ubiquinone) (L_LACD2), EC 1.1.2.3
   L-lactate + Ubiquinone-8 → Pyruvate + Ubiquinol-8  (cytosol)
   Genes: SEEE1616_RS30415

30. L-Lactate dehydrogenase (menaquinone) (L_LACD3), EC 1.1.2.3
   L-lactate + Menaquinone 8 → Menaquinol 8 + Pyruvate  (cytosol)
   Genes: SEEE1616_RS30415

31. Lactaldehyde reductase (glycolaldehyde) (LCAR2)
   glycolaldehyde + proton + Nicotinamide adenine dinucleotide - reduced ⇌ 1,2-Ethanediol + Nicotinamide adenine dinucleotide  (cytosol)
   Genes: WP_000009264.1 or WP_000013564.1 or SEEE1616_RS37090

32. Malic Enzyme (NADP) (ME2), EC 1.1.1.40
   L-malate + Nicotinamide adenine dinucleotide phosphate → Carbon dioxide + Nicotinamide adenine dinucleotide phosphate - reduced + Pyruvate  (cytosol)
   Genes: WP_000344299.1 or SEEE1616_RS39760

33. Methylglyoxal Synthase (MGSA), EC 4.2.3.3
   Dihydroxyacetone phosphate → methylglyoxal + hydrogenphosphate  (cytosol)
   Genes: SEEE1616_RS39940 or WP_000424187.1

34. phosphoenolpyruvate carboxylase (PPC), EC 4.1.1.31
   Carbon dioxide + Water + Phosphoenolpyruvate → proton + Oxaloacetate + hydrogenphosphate  (cytosol)
   Genes: WP_001005548.1 or SEEE1616_RS27330

Genes: WP_001723577.1, SEEE1616_RS43030, WP_001286397.1, WP_001097684.1, SEEE1616_RS36320, WP_000183988.1, SEEE1616_RS33230, SEEE1616_RS35300, SEEE1616_RS44170, WP_000168439.1, WP_000095689.1, SEEE1616_RS44320, SEEE1616_RS35775, WP_000120647.1, WP_001173257.1, WP_000816284.1, SEEE1616_RS27130, SEEE1616_RS29720, SEEE1616_RS39910, SEEE1616_RS44705, SEEE1616_RS44700, WP_000972965.1, SEEE1616_RS28145, WP_000152558.1, SEEE1616_RS45100, WP_000645184.1, WP_000864924.1, SEEE1616_RS38070, WP_000095232.1, SEEE1616_RS31495, WP_001052774.1, SEEE1616_RS42775, SEEE1616_RS41295, SEEE1616_RS31090, SEEE1616_RS43695, WP_000009264.1, WP_000013564.1, SEEE1616_RS37090, SEEE1616_RS26990, WP_001237787.1, SEEE1616_RS30415, WP_000344299.1, SEEE1616_RS39760, SEEE1616_RS39940, WP_000424187.1, SEEE1616_RS35780, SEEE1616_RS38300, SEEE1616_RS40185, SEEE1616_RS27305, SEEE1616_RS40180, SEEE1616_RS38290, SEEE1616_RS27310, SEEE1616_RS31480, SEEE1616_RS35505, WP_001005548.1, SEEE1616_RS27330, WP_000428751.1, SEEE1616_RS45185, WP_000855344.1, SEEE1616_RS29285, WP_000582935.1, SEEE1616_RS44315, WP_000086692.1, SEEE1616_RS28810, WP_000815308.1